Tryptophan metabolism in Citrobacter portucalensis (metagenomic species pangenome msp_0626)
Subsystem of Gut microbiome atlas model msp_0626, a genome-scale metabolic model of Citrobacter portucalensis (metagenomic species pangenome msp_0626). It holds 5 reactions.
The model file names no subsystems; reactions are grouped by the subsystem or pathway that their identifiers have in BiGG, VMH, KEGG or MetaCyc, so a group may be only a fragment of its pathway.

1. N-Formylanthranilate amidohydrolase, EC 3.5.1.9
   H2O + Formylanthranilate ⇌ Formate + H+ + Anthranilate  (cytosol)

2. N-Formyl-L-kynurenine amidohydrolase, EC 3.5.1.9
   H2O + N-Formylkynurenine ⇌ Formate + H+ + L-Kynurenine  (cytosol)

3. Aryl-formylamine amidohydrolase, EC 3.5.1.9
   H2O + 5-Hydroxy-N-formylkynurenine ⇌ Formate + H+ + 5-Hydroxykynurenine  (cytosol)

4. Indole-3-acetaldehyde:NAD+ oxidoreductase, EC 1.2.1.3
   H2O + NAD + Indoleacetaldehyde → NADH + 2 H+ + Indoleacetate  (cytosol)

5. 5-Hydroxyindoleacetaldehyde:NAD+ oxidoreductase, EC 1.2.1.3
   H2O + NAD + 5-Hydroxyindoleacetaldehyde → NADH + 2 H+ + 5-Hydroxyindoleacetate  (cytosol)